One subsystem of 1041522.3 (emmamglass/ProbioticsAndWomensHealth), a genome-scale metabolic model of Mycobacterium colombiense CECT 3035: 5 reactions and 58 genes.
The model file names no subsystems; reactions are grouped by the subsystem or pathway that their identifiers have in BiGG, VMH, KEGG or MetaCyc, so a group may be only a fragment of its pathway.
Identifiers like mir:OCQ_17850 are KEGG genes, often of other species, which seem to stand in for this genome's matching genes.

- 3-Oxostearoyl-CoA + NADPH + H+ <=> 3-Hydroxystearoyl-CoA + NADP in the cytosol. rxn07573 (EC 1.1.1.-), encoded by mir:OCQ_17850 or halb:EKH57_14615 or dwd:DSCW_59060 or mmal:CKJ54_09310 or hht:F506_02660 or hqi:H9L05_06265 or sma:SAVERM_7259 or mmar:MODMU_1763 or rer:RER_51740 or rmuc:FOB66_13145 or myo:OEM_48430 or mmal:CKJ54_19130 or bbag:E1O_26060 or dwd:DSCW_59070 or mmed:Mame_03697 or afs:AFR_02700 or sus:Acid_2442 or kse:Ksed_05260 or mavi:RC58_11765 or mpa:MAP_0603 or gom:D7316_03224 or apre:CNX65_20595 or hyh:D3Y59_07045 or mpa:MAP_0508 or syc:syc0845_c or dgo:DGo_CA1162 or cthm:CFE_0983 or mia:OCU_16540 or mit:OCO_28640 or mno:Mnod_3437 or mmal:CKJ54_06990 or ndk:I601_3219 or mchi:AN480_04945 or pko:PKOR_18575 or myn:MyAD_21020 or myo:OEM_22800 or phs:C2L64_40505 or mmm:W7S_09015 or sma:SAVERM_2370 or pgq:FK545_11495 or mgro:FZ046_02220 or mkn:MKAN_15770 or ndk:I601_0570 or kbs:EPA93_10625 or sacg:FDZ84_06455 or nno:NONO_c42460 or pmat:BBI11_05015 or rrz:CS378_14535 or mchi:AN480_09665 or amd:AMED_4941 or brw:GOP56_10450 or mfj:MFLOJ_33560 or bja:bll1230 or mmal:CKJ54_24255 or jeh:EJN90_01535.
- (6Z,9Z,12Z,15Z,18Z,21Z)-3-Hydroxytetracosahexa-6,9,12,15,18,21- enoyl-CoA <=> H2O + (2E,6Z,9Z,12Z,15Z,18Z,21Z)-Tetracosahepta-2,6,9,12,15,18,21-enoyl- CoA in the cytosol. rxn07725 (EC 4.2.1.-), encoded by mia:OCU_08540.
- (2E,6Z,9Z,12Z,15Z,18Z,21Z)-Tetracosahepta-2,6,9,12,15,18,21-enoyl- CoA + FADH2 => (6Z,9Z,12Z,15Z,18Z,21Z)-Tetracosahexaenoyl-CoA + FAD in the cytosol. rxn07724 (EC 1.3.3.6), encoded by mit:OCO_20410 or cdo:CDOO_09020.
- (6Z,9Z,12Z,15Z,18Z)-3-Hydroxytetracosapenta-6,9,12,15,18-enoyl-CoA <=> H2O + (2E,6Z,9Z,12Z,15Z,18Z)-Tetracosahexa-2,6,9,12,15,18-enoyl-CoA in the cytosol. rxn07741 (EC 4.2.1.-), encoded by mia:OCU_08540.
- (2E,6Z,9Z,12Z,15Z,18Z)-Tetracosahexa-2,6,9,12,15,18-enoyl-CoA + FADH2 => (6Z,9Z,12Z,15Z,18Z)-Tetracosapentaenoyl-CoA + FAD in the cytosol. rxn07740 (EC 1.3.3.6), encoded by mit:OCO_20410 or cdo:CDOO_09020.

Subsystem: Biosynthesis of unsaturated fatty acids